One subsystem of Path2Models BMID000000141893, a genome-scale metabolic model of Arthrobacter phenanthrenivorans (strain DSM 18606 / JCM 16027 / LMG 23796 / Sphe3): 20 reactions and 17 genes.
The model assigns no subsystems; reactions are grouped by the KEGG pathway of their KEGG reaction, so a group may be only a fragment of its pathway. Arrows are two-way because the pipeline did not curate directions.

1. ATP:D-glucose 6-phosphotransferase, EC 2.7.1.1, 2.7.1.2
   H(+) + beta-D-glucose 6-phosphate(2-) + ADP <-> ATP + D-glucopyranose  (intracellular)
   Genes: Asphe3_15300

2. 1D-myo-inositol-3-phosphate lyase (isomerizing), EC 5.5.1.4
   beta-D-glucose 6-phosphate(2-) <-> 1D-myo-inositol 3-phosphate(2-)  (intracellular)
   Genes: Asphe3_27460 or MetaCyc_GJHZ_2738_MONOMER

3. 1D-myo-Inositol 3-phosphate phosphohydrolase, EC 3.1.3.25
   H2O + 1D-myo-inositol 3-phosphate(2-) <-> myo-inositol + phosphate  (intracellular)
   Genes: Asphe3_13070 or MetaCyc_GJHZ_846_MONOMER or MetaCyc_GJHZ_1304_MONOMER

4. myo-Inositol:NAD+ 2-oxidoreductase, EC 1.1.1.18
   H(+) + NADH(2-) + 2,4,6/3,5-pentahydroxycyclohexanone <-> myo-inositol + NAD(+)  (intracellular)
   Genes: Asphe3_08640 or Asphe3_08710 or Asphe3_08730

5. dTDP-6-deoxy-L-talose:NADP+ 4-oxidoreductase, EC 1.1.1.133, 1.1.1.134
   H(+) + dTDP-4-dehydro-6-deoxy-L-mannose(2-) + NADPH <-> NADP(+) + dTDP-6-deoxy-beta-L-mannose  (intracellular)
   Genes: Asphe3_25280 or MetaCyc_GJHZ_2521_MONOMER

6. R05516
   dTDP-6-deoxy-beta-L-mannose <-> dTDP-L-dihydrostreptose(2-)  (intracellular)

7. dTDP-L-dihydrostreptose:streptidine-6-phosphate dihydrostreptosyltransferase, EC 2.4.2.27
   H(+) + dTDP + O-(1->4)-alpha-L-dihydrostreptosylstreptidine 6-phosphate zwitterion <-> streptidine 6-phosphate + dTDP-L-dihydrostreptose(2-)  (intracellular)

8. R05547
   1D-3-amino-1-guanidino-1,3-dideoxy-scyllo-inositol 6-phosphate + L-argininium(1+) <-> L-ornithinium(1+) + streptidine 6-phosphate  (intracellular)

9. L-Arginine:1-amino-1-deoxy-scyllo-inositol-4-phosphate amindinotransferase, EC 2.1.4.2
   L-ornithinium(1+) + 1-guanidino-1-deoxy-scyllo-inositol 4-phosphate(1-) <-> 1-ammonio-1-deoxy-scyllo-inositol 4-phosphate(1-) + L-argininium(1+)  (intracellular)

10. ATP:1-amino-1-deoxy-scyllo-inositol 4-phosphotransferase, EC 2.7.1.65
   H(+) + 1-ammonio-1-deoxy-scyllo-inositol 4-phosphate(1-) + ADP <-> 1-ammonio-1-deoxy-scyllo-inositol + ATP  (intracellular)

11. dTDP-4-dehydro-6-deoxy-D-glucose 3,5-epimerase, EC 5.1.3.13
   dTDP-4-dehydro-6-deoxy-L-mannose(2-) <-> dTDP-4-dehydro-6-deoxy-alpha-D-glucose  (intracellular)
   Genes: Asphe3_25280 or MetaCyc_GJHZ_2521_MONOMER

12. dTDPglucose 4,6-hydro-lyase, EC 4.2.1.46
   H2O + dTDP-4-dehydro-6-deoxy-alpha-D-glucose <-> dTDP-alpha-D-glucose  (intracellular)
   Genes: Asphe3_25290 or MetaCyc_GJHZ_2522_MONOMER

13. dTTP:alpha-D-glucose-1-phosphate thymidylyltransferase, EC 2.7.7.24, 2.7.7.33
   H(+) + diphosphate(3-) + dTDP-alpha-D-glucose <-> H(+) + dTTP(3-) + alpha-D-glucose 1-phosphate(2-)  (intracellular)
   Genes: Asphe3_25300 or MetaCyc_GJHZ_2523_MONOMER

14. alpha-D-Glucose 1-phosphate 1,6-phosphomutase, EC 5.4.2.2, 5.4.2.5
   beta-D-glucose 6-phosphate(2-) <-> alpha-D-glucose 1-phosphate(2-)  (intracellular)
   Genes: Asphe3_02630

15. ATP:1D-1-guanidino-3-amino-1,3-dideoxy-scyllo-inositol 6-phosphotransferase, EC 2.7.1.-
   H(+) + 1D-3-amino-1-guanidino-1,3-dideoxy-scyllo-inositol 6-phosphate + ADP <-> ATP + 1D-3-ammmonio-1-guanidiniumyl-1,3-dideoxy-scyllo-inositol(2+)  (intracellular)

16. 1D-1-Guanidino-3-amino-1,3-dideoxy-scyllo-inositol:pyruvate aminotransferase, EC 2.6.1.56
   pyruvate + 1D-3-ammmonio-1-guanidiniumyl-1,3-dideoxy-scyllo-inositol(2+) <-> L-alanine zwitterion + 1D-1-guanidiniumyl-1-deoxy-3-dehydro-scyllo-inositol(1+)  (intracellular)

17. R08843
   2 H(+) + 1D-1-guanidiniumyl-1-deoxy-3-dehydro-scyllo-inositol(1+) <-> 1-guanidiniumyl-1-deoxy-scyllo-inositol(1+)  (intracellular)

18. 1-Guanidino-1-deoxy-scyllo-inositol-4-phosphate 4-phosphohydrolase, EC 3.1.3.40
   H2O + 1-guanidino-1-deoxy-scyllo-inositol 4-phosphate(1-) <-> 1-guanidiniumyl-1-deoxy-scyllo-inositol(1+) + phosphate  (intracellular)

19. Streptomycin-6-phosphate phosphohydrolase, EC 3.1.3.39
   H2O + streptomycin 6-phosphate(1+) <-> streptomycin(3+) + phosphate  (intracellular)

20. ATP:streptomycin 6-phosphotransferase, EC 2.7.1.72
   H(+) + streptomycin 6-phosphate(1+) + ADP <-> streptomycin(3+) + ATP  (intracellular)
   Genes: MetaCyc_GJHZ_1396_MONOMER

Subsystem: Streptomycin biosynthesis